A KEGG organism pathway
Organism: Hymenobacter taeanensis (Prokaryotes > Bacteria > Bacteroidota > Hymenobacter) (part 6 of 7)
The steps and any description are KEGG's general ones. This genome's genes are matched to them by orthology.

Further reactions:
* Guanosine 3',5'-bis(diphosphate) <=> GDP. Guanosine 3',5'-bis(diphosphate) + H2O <=> GDP + Diphosphate (R00336, EC 3.1.7.2). Catalysed by GTP diphosphokinase / guanosine-3',5'-bis(diphosphate) 3'-diphosphatase: HMJ29_01085.
* GDP <=> GTP. GTP + Pyruvate <=> GDP + Phosphoenolpyruvate (R00430, EC 2.7.1.40). Catalysed by pyruvate kinase: pyk.
* GTP <=> 3',5'-Cyclic GMP. GTP <=> 3',5'-Cyclic GMP + Diphosphate (R00434, EC 4.6.1.1). Catalysed by adenylate cyclase: HMJ29_17990.
* Guanine <=> GMP. GMP + Diphosphate <=> Guanine + 5-Phospho-alpha-D-ribose 1-diphosphate (R01229, EC 2.4.2.8). Catalysed by hypoxanthine phosphoribosyltransferase: hpt (HMJ29_11720).
* Xanthine <=> Xanthosine 5'-phosphate. Xanthosine 5'-phosphate + Diphosphate <=> Xanthine + 5-Phospho-alpha-D-ribose 1-diphosphate (R02142, EC 2.4.2.8). Catalysed by hypoxanthine phosphoribosyltransferase: hpt.
* Xanthosine 5'-phosphate <=> Xanthosine. Xanthosine 5'-phosphate + H2O <=> Xanthosine + Orthophosphate (R02719, EC 3.1.3.5). Catalysed by 5'-nucleotidase: HMJ29_02250; 5'/3'-nucleotidase: surE.
* Xanthosine <=> Xanthine. Xanthosine + Orthophosphate <=> Xanthine + alpha-D-Ribose 1-phosphate (R02297, EC 2.4.2.1). Catalysed by purine-nucleoside phosphorylase: HMJ29_12730.
* dGTP <=> dGMP. dGTP + H2O <=> dGMP + Diphosphate (R01855, EC 3.6.1.-). Catalysed by XTP/dITP diphosphohydrolase: rdgB (HMJ29_03255).
* dGTP <=> Deoxyguanosine. dGTP + H2O <=> Deoxyguanosine + Triphosphate (R01856, EC 3.1.5.1). Catalysed by dGTPase: dgt (HMJ29_15145).
* Deoxyguanosine <=> dGMP. dGMP + H2O <=> Deoxyguanosine + Orthophosphate (R01968, EC 3.1.3.5). Catalysed by 5'-nucleotidase: HMJ29_02250; 5'/3'-nucleotidase: surE.
* Deoxyguanosine <=> Guanine. Deoxyguanosine + Orthophosphate <=> Guanine + 2-Deoxy-D-ribose 1-phosphate (R01969, EC 2.4.2.1). Catalysed by purine-nucleoside phosphorylase: HMJ29_12730.
* Dihydrofolate <=> Folate. Dihydrofolate + NAD+ <=> Folate + NADH + H+ (R02235, EC 1.5.1.3). Catalysed by dihydrofolate reductase: HMJ29_20255.
* Folate <=> Tetrahydrofolate. Tetrahydrofolate + 2 NAD+ <=> Folate + 2 NADH + 2 H+ (R00937, EC 1.5.1.3). Catalysed by dihydrofolate reductase: HMJ29_20255.
* Folinic acid <=> 5,10-Methenyltetrahydrofolate. ATP + Folinic acid + H+ <=> ADP + Orthophosphate + 5,10-Methenyltetrahydrofolate (R02301, EC 6.3.3.2). Catalysed by 5-formyltetrahydrofolate cyclo-ligase: HMJ29_05860.
* Tetrahydrofolate <=> 10-Formyltetrahydrofolate. L-Methionyl-tRNA + 10-Formyltetrahydrofolate <=> Tetrahydrofolate + N-Formylmethionyl-tRNA (R03940, EC 2.1.2.9). Catalysed by methionyl-tRNA formyltransferase: HMJ29_20250.
* Tetrahydrofolate <=> 5,10-Methenyltetrahydrofolate. 5'-Phosphoribosylglycinamide + 5,10-Methenyltetrahydrofolate + H2O <=> 5'-Phosphoribosyl-N-formylglycinamide + Tetrahydrofolate (R04326, EC 2.1.2.2). Catalysed by phosphoribosylglycinamide formyltransferase 1: purN.
* Folate <=> Tetrahydrofolate. Tetrahydrofolate + 2 NADP+ <=> Folate + 2 NADPH + 2 H+ (R00940, EC 1.5.1.3). Catalysed by dihydrofolate reductase: HMJ29_20255.
* Dihydrofolate <=> Folate. Dihydrofolate + NADP+ <=> Folate + NADPH + H+ (R02236, EC 1.5.1.3). Catalysed by dihydrofolate reductase: HMJ29_20255.
* L-Methionine <=> Methanethiol. O-Acetyl-L-homoserine + Methanethiol <=> L-Methionine + Acetate (R00651, EC 2.5.1.49). Catalysed by O-acetylhomoserine (thiol)-lyase: HMJ29_04595.
* Thiosulfate <=> Sulfite. Thiosulfate + Cyanide ion <=> Sulfite + Thiocyanate (R01931, EC 2.8.1.1). Catalysed by thiosulfate sulfurtransferase: HMJ29_16865.
* AMP <=> Adenine. AMP + H2O <=> Adenine + D-Ribose 5-phosphate (R00182, EC 3.2.2.4). Catalysed by AMP nucleosidase: HMJ29_14755.
* Adenosine <=> Adenine. Adenosine + Orthophosphate <=> Adenine + alpha-D-Ribose 1-phosphate (R01561, EC 2.4.2.1). Catalysed by purine-nucleoside phosphorylase: HMJ29_12730.
* ATP <=> 3',5'-Cyclic AMP. ATP <=> 3',5'-Cyclic AMP + Diphosphate (R00089, EC 4.6.1.1). Catalysed by adenylate cyclase: HMJ29_17990.
* 3',5'-Cyclic AMP <=> AMP. 3',5'-Cyclic AMP + H2O <=> AMP (R00191, EC 3.1.4.53). Catalysed by 3',5'-cyclic-AMP phosphodiesterase: HMJ29_07195.
* dATP <=> dADP. dATP + Pyruvate <=> dADP + Phosphoenolpyruvate (R01138, EC 2.7.1.40). Catalysed by pyruvate kinase: pyk.
* dADP <=> dAMP. ATP + dAMP <=> ADP + dADP (R01547, EC 2.7.4.3). Catalysed by adenylate kinase: HMJ29_11725.
* dAMP <=> Deoxyadenosine. dAMP + H2O <=> Deoxyadenosine + Orthophosphate (R02088, EC 3.1.3.5). Catalysed by 5'-nucleotidase: HMJ29_02250; 5'/3'-nucleotidase: surE.
* Deoxyadenosine <=> Adenine. Deoxyadenosine + Orthophosphate <=> Adenine + 2-Deoxy-D-ribose 1-phosphate (R02557, EC 2.4.2.1). Catalysed by purine-nucleoside phosphorylase: HMJ29_12730.
* dAMP <=> Deoxyadenosine. ATP + Deoxyadenosine <=> ADP + dAMP (R02089, EC 2.7.1.76). Catalysed by deoxyadenosine/deoxycytidine kinase: HMJ29_12330.
* Dimethyl sulfone <=> Methanesulfonic acid. Dimethyl sulfone + 2 Reduced FMN + 2 Oxygen <=> Methanesulfonic acid + Formaldehyde + 2 FMN + 2 H2O (R10203, EC 1.14.14.35). Catalysed by dimethylsulfone monooxygenase: HMJ29_15845.
* L-Methionine <=> L-Methionine S-oxide. L-Methionine + Thioredoxin disulfide + H2O <=> L-Methionine S-oxide + Thioredoxin (R02025, EC 1.8.4.14). Catalysed by L-methionine (R)-S-oxide reductase: HMJ29_08145.
* Cob(I)yrinate a,c diamide <=> Adenosyl cobyrinate a,c diamide. Cob(I)yrinate a,c diamide + ATP <=> Adenosyl cobyrinate a,c diamide + Triphosphate (R05220, EC 2.5.1.17). Catalysed by cob(I)alamin adenosyltransferase: HMJ29_02130.
* Hypoxanthine <=> Adenine. Adenine + H2O <=> Hypoxanthine + Ammonia (R01244, EC 3.5.4.2). Catalysed by adenine deaminase: ade (HMJ29_10775).
* Hypoxanthine <=> Deoxyinosine. Deoxyinosine + Orthophosphate <=> Hypoxanthine + 2-Deoxy-D-ribose 1-phosphate (R02748, EC 2.4.2.1). Catalysed by purine-nucleoside phosphorylase: HMJ29_12730.
* IMP <=> Hypoxanthine. IMP + Diphosphate <=> Hypoxanthine + 5-Phospho-alpha-D-ribose 1-diphosphate (R01132, EC 2.4.2.8). Catalysed by hypoxanthine phosphoribosyltransferase: hpt.
* Dimethylallyl diphosphate <=> tRNA containing 6-isopentenyladenosine. Dimethylallyl diphosphate + tRNA adenine <=> Diphosphate + tRNA containing 6-isopentenyladenosine (R01122, EC 2.5.1.75). Catalysed by tRNA dimethylallyltransferase: miaA (HMJ29_19710).
* 3-Methyl-2-oxobutanoic acid <=> L-Valine. L-Valine + H2O + NAD+ <=> 3-Methyl-2-oxobutanoic acid + Ammonia + NADH + H+ (R01434, EC 1.4.1.9). Catalysed by leucine dehydrogenase: HMJ29_07970.
* 3-Methyl-2-oxobutanoic acid <=> [Dihydrolipoyllysine-residue (2-methylpropanoyl)transferase] S-(2-methylpropanoyl)dihydrolipoyllysine. 3-Methyl-2-oxobutanoic acid + Enzyme N6-(lipoyl)lysine <=> [Dihydrolipoyllysine-residue (2-methylpropanoyl)transferase] S-(2-methylpropanoyl)dihydrolipoyllysine + CO2 (R01701, EC 1.2.4.4). Catalysed by 2-oxoisovalerate dehydrogenase E1 component: HMJ29_05655, HMJ29_17860.
* 2-Oxobutanoate <=> 2-(alpha-Hydroxypropyl)thiamine diphosphate. 2-Oxobutanoate + Thiamin diphosphate <=> 2-(alpha-Hydroxypropyl)thiamine diphosphate + CO2 (R10996, EC 1.2.4.4). Catalysed by 2-oxoisovalerate dehydrogenase E1 component: HMJ29_05655, HMJ29_17860.
* 2-(alpha-Hydroxypropyl)thiamine diphosphate <=> Enzyme N6-(S-propyldihydrolipoyl)lysine. 2-(alpha-Hydroxypropyl)thiamine diphosphate + Enzyme N6-(lipoyl)lysine <=> Enzyme N6-(S-propyldihydrolipoyl)lysine + Thiamin diphosphate (R10997, EC 1.2.4.4). Catalysed by 2-oxoisovalerate dehydrogenase E1 component: HMJ29_05655, HMJ29_17860.
* (S)-3-Methyl-2-oxopentanoic acid <=> L-Isoleucine. L-Isoleucine + NAD+ + H2O <=> (S)-3-Methyl-2-oxopentanoic acid + Ammonia + NADH + H+ (R02196, EC 1.4.1.9). Catalysed by leucine dehydrogenase: HMJ29_07970.
* (S)-3-Methyl-2-oxopentanoic acid <=> [Dihydrolipoyllysine-residue (2-methylpropanoyl)transferase] S-(2-methylbutanoyl)dihydrolipoyllysine. (S)-3-Methyl-2-oxopentanoic acid + Enzyme N6-(lipoyl)lysine <=> [Dihydrolipoyllysine-residue (2-methylpropanoyl)transferase] S-(2-methylbutanoyl)dihydrolipoyllysine + CO2 (R04225, EC 1.2.4.4). Catalysed by 2-oxoisovalerate dehydrogenase E1 component: HMJ29_05655, HMJ29_17860.
* alpha-D-Glucose <=> D-Fructose (R00878, EC 5.3.1.5). Catalysed by xylose isomerase: xylA (HMJ29_19285).
* D-Fructose <=> D-Fructose 6-phosphate. ATP + D-Fructose <=> ADP + D-Fructose 6-phosphate (R00760, EC 2.7.1.4). Catalysed by fructokinase: HMJ29_13675, HMJ29_13900.
* D-Fructose 1-phosphate <=> Glycerone phosphate. D-Fructose 1-phosphate <=> Glycerone phosphate + D-Glyceraldehyde (R02568, EC 4.1.2.13). Catalysed by fructose-bisphosphate aldolase, class II: fbaA.
* alpha-D-Glucose <=> beta-D-Glucose (R01602, EC 5.1.3.3). Catalysed by aldose 1-epimerase: HMJ29_15200, HMJ29_16470.
* alpha-D-Glucose <=> Dextrin. Dextrin + H2O <=> D-Glucose + Dextrin (R01791, EC 3.2.1.3). Catalysed by glucan 1,4-alpha-glucosidase: HMJ29_06920, HMJ29_11830.
* CTP <=> CMP. CTP + H2O <=> CMP + Diphosphate (R00515, EC 3.6.1.-). Catalysed by nucleoside triphosphate pyrophosphatase: maf (HMJ29_17700).
* CMP <=> Cytidine. CMP + H2O <=> Cytidine + Orthophosphate (R00511, EC 3.1.3.5). Catalysed by 5'-nucleotidase: HMJ29_02250; 5'/3'-nucleotidase: surE.
* Cytidine <=> Uridine. Cytidine + H2O <=> Uridine + Ammonia (R01878, EC 3.5.4.5). Catalysed by cytidine deaminase: cdd (HMJ29_16355).
* Uracil <=> Cytosine. Cytosine + H2O <=> Uracil + Ammonia (R00974, EC 3.5.4.1). Catalysed by cytosine/creatinine deaminase: HMJ29_18865.
* CMP <=> Cytidine. ATP + Cytidine <=> ADP + CMP (R00513, EC 2.7.1.48). Catalysed by uridine kinase: HMJ29_03260.
* CMP <=> Cytidine. UTP + Cytidine <=> UDP + CMP (R00516). Catalysed by uridine kinase: HMJ29_03260.
* CMP <=> Cytidine. GTP + Cytidine <=> GDP + CMP (R00517, EC 2.7.1.48). Catalysed by uridine kinase: HMJ29_03260.
* CMP <=> Cytidine. dATP + Cytidine <=> dADP + CMP (R01548). Catalysed by uridine kinase: HMJ29_03260.
* CMP <=> Cytidine. dGTP + Cytidine <=> dGDP + CMP (R02091). Catalysed by uridine kinase: HMJ29_03260.
* CMP <=> Cytidine. dCTP + Cytidine <=> dCDP + CMP (R02371). Catalysed by uridine kinase: HMJ29_03260.
* CMP <=> Cytidine. dUTP + Cytidine <=> dUDP + CMP (R02372). Catalysed by uridine kinase: HMJ29_03260.
* CDP <=> CMP. ATP + CMP <=> ADP + CDP (R00512, EC 2.7.4.25). Catalysed by CMP/dCMP kinase: HMJ29_10790.
* dCTP <=> dUTP. dCTP + H2O <=> dUTP + Ammonia (R02325, EC 3.5.4.13). Catalysed by dCTP deaminase: HMJ29_15100.
* L-Serine <=> Dehydroalanine. L-Serine <=> Dehydroalanine + H2O (R00590, EC 4.3.1.17). Catalysed by L-serine dehydratase: sdaAA.
* L-Serine <=> L-Cysteine. L-Serine + Hydrogen sulfide <=> L-Cysteine + H2O (R00891, EC 4.2.1.22). Catalysed by cystathionine beta-synthase: HMJ29_10765.
* L-Serine <=> 5,10-Methylenetetrahydromethanopterin. L-Serine + 5,6,7,8-Tetrahydromethanopterin <=> 5,10-Methylenetetrahydromethanopterin + Glycine + H2O (R09099, EC 2.1.2.1). Catalysed by glycine hydroxymethyltransferase: HMJ29_07300.
* Chitobiose <=> N-Acetyl-D-glucosamine. Chitobiose + H2O <=> 2 N-Acetyl-D-glucosamine (R00022, EC 3.2.1.52). Catalysed by beta-N-acetylhexosaminidase: HMJ29_01295, HMJ29_11870; hexosaminidase: HMJ29_01855.
* Uroporphyrinogen I <=> Coproporphyrinogen I. Uroporphyrinogen I <=> Coproporphyrinogen I + 4 CO2 (R04972, EC 4.1.1.37). Catalysed by uroporphyrinogen decarboxylase: hemE.
* Protoporphyrin <=> Magnesium protoporphyrin. ATP + Protoporphyrin + Magnesium cation + H2O <=> ADP + Orthophosphate + Magnesium protoporphyrin + 2 H+ (R03877, EC 6.6.1.1). Catalysed by magnesium chelatase subunit I: HMJ29_16255.
* Heme <=> Heme O. Heme + H2O + trans,trans-Farnesyl diphosphate <=> Heme O + Diphosphate (R07411, EC 2.5.1.141). Catalysed by heme o synthase: cyoE (HMJ29_01905).
* Heme O <=> Heme A. Heme O + H2O + 2 Acceptor <=> Heme A + 2 Reduced acceptor (R07412, EC 1.17.99.9). Catalysed by heme a synthase: HMJ29_01910.
* Hydroxyproline <=> L-1-Pyrroline-3-hydroxy-5-carboxylate. Hydroxyproline + NAD+ <=> L-1-Pyrroline-3-hydroxy-5-carboxylate + NADH + H+ (R03291, EC 1.5.1.2). Catalysed by pyrroline-5-carboxylate reductase: HMJ29_16735.
* Hydroxyproline <=> L-1-Pyrroline-3-hydroxy-5-carboxylate. Hydroxyproline + NADP+ <=> L-1-Pyrroline-3-hydroxy-5-carboxylate + NADPH + H+ (R03293, EC 1.5.1.2). Catalysed by pyrroline-5-carboxylate reductase: HMJ29_16735.
* alpha-D-Ribose 1-phosphate <=> D-Ribose 5-phosphate (R01057, EC 5.4.2.2). Catalysed by phosphoglucomutase: HMJ29_00090.
* UMP <=> UTP. UTP + H2O <=> UMP + Diphosphate (R00662, EC 3.6.1.-). Catalysed by nucleoside triphosphate pyrophosphatase: maf.
* UMP <=> Uridine. UMP + H2O <=> Uridine + Orthophosphate (R00963, EC 3.1.3.5). Catalysed by 5'-nucleotidase: HMJ29_02250; 5'/3'-nucleotidase: surE.
* UMP <=> Uracil. UMP + Diphosphate <=> Uracil + 5-Phospho-alpha-D-ribose 1-diphosphate (R00966, EC 2.4.2.9). Catalysed by uracil phosphoribosyltransferase: upp (HMJ29_09805).
* UMP <=> Uridine. UTP + Uridine <=> UDP + UMP (R00967). Catalysed by uridine kinase: HMJ29_03260.
* UMP <=> Uridine. GTP + Uridine <=> GDP + UMP (R00968, EC 2.7.1.48). Catalysed by uridine kinase: HMJ29_03260.
* UMP <=> Uridine. ITP + Uridine <=> IDP + UMP (R00970). Catalysed by uridine kinase: HMJ29_03260.
* UMP <=> Uridine. dGTP + Uridine <=> dGDP + UMP (R01880). Catalysed by uridine kinase: HMJ29_03260.
* UMP <=> Uridine. dTTP + Uridine <=> dTDP + UMP (R02097). Catalysed by uridine kinase: HMJ29_03260.
* UMP <=> Uridine. dCTP + Uridine <=> dCDP + UMP (R02327). Catalysed by uridine kinase: HMJ29_03260.
* UMP <=> Uridine. dUTP + Uridine <=> dUDP + UMP (R02332). Catalysed by uridine kinase: HMJ29_03260.
* Thiamin diphosphate <=> Thiamin monophosphate. Thiamin diphosphate + H2O <=> Thiamin monophosphate + Orthophosphate (R00615, EC 3.6.1.-). Catalysed by ribosome biogenesis GTPase / thiamine phosphate phosphatase: rsgA.
* Thiamin diphosphate <=> Thiamin triphosphate. Thiamin diphosphate + ADP <=> Thiamin triphosphate + AMP (R11319, EC 2.7.4.3). Catalysed by adenylate kinase: HMJ29_11725.
* Inositol 1-phosphate <=> myo-Inositol. Inositol 1-phosphate + H2O <=> myo-Inositol + Orthophosphate (R01185, EC 3.1.3.25). Catalysed by myo-inositol-1(or 4)-monophosphatase: HMJ29_07370.
* Menaquinone <=> Menaquinol. Menaquinone + H+ + NADH <=> Menaquinol + NAD+ (R02964, EC 1.6.5.2). Catalysed by NAD(P)H dehydrogenase (quinone): wrbA (HMJ29_04305), HMJ29_18270; NAD(P)H dehydrogenase (quinone): HMJ29_20050.
* 2-Polyprenyl-6-methoxy-1,4-benzoquinone <=> 2-Polyprenyl-3-methyl-6-methoxy-1,4-benzoquinone. 2-Polyprenyl-6-methoxy-1,4-benzoquinone + S-Adenosyl-L-methionine <=> 2-Polyprenyl-3-methyl-6-methoxy-1,4-benzoquinone + S-Adenosyl-L-homocysteine (R08774). Catalysed by demethylmenaquinone methyltransferase / 2-methoxy-6-polyprenyl-1,4-benzoquinol methylase: ubiE.
* meso-2,6-Diaminoheptanedioate <=> UDP-N-acetylmuramoyl-L-alanyl-gamma-D-glutamyl-meso-2,6-diaminopimelate. ATP + UDP-N-acetylmuramoyl-L-alanyl-D-glutamate + meso-2,6-Diaminoheptanedioate <=> ADP + Orthophosphate + UDP-N-acetylmuramoyl-L-alanyl-gamma-D-glutamyl-meso-2,6-diaminopimelate (R02788, EC 6.3.2.13). Catalysed by UDP-N-acetylmuramoyl-L-alanyl-D-glutamate--2,6-diaminopimelate ligase: HMJ29_13365.
* UDP-N-acetylmuramoyl-L-alanyl-gamma-D-glutamyl-meso-2,6-diaminopimelate <=> UDP-N-acetylmuramoyl-L-alanyl-D-glutamyl-6-carboxy-L-lysyl-D-alanyl-D-alanine. ATP + UDP-N-acetylmuramoyl-L-alanyl-gamma-D-glutamyl-meso-2,6-diaminopimelate + D-Alanyl-D-alanine <=> ADP + Orthophosphate + UDP-N-acetylmuramoyl-L-alanyl-D-glutamyl-6-carboxy-L-lysyl-D-alanyl-D-alanine (R04617, EC 6.3.2.10). Catalysed by Alr-MurF fusion protein: HMJ29_09285; UDP-N-acetylmuramoyl-tripeptide--D-alanyl-D-alanine ligase: HMJ29_05075.
* UDP-N-acetylmuramoyl-L-alanyl-D-glutamyl-6-carboxy-L-lysyl-D-alanyl-D-alanine <=> Undecaprenyl-diphospho-N-acetylmuramoyl-L-alanyl-D-glutamyl-meso-2,6-diaminopimeloyl-D-alanyl-D-alanine. UDP-N-acetylmuramoyl-L-alanyl-D-glutamyl-6-carboxy-L-lysyl-D-alanyl-D-alanine + di-trans,poly-cis-Undecaprenyl phosphate <=> UMP + Undecaprenyl-diphospho-N-acetylmuramoyl-L-alanyl-D-glutamyl-meso-2,6-diaminopimeloyl-D-alanyl-D-alanine (R05630, EC 2.7.8.13). Catalysed by phospho-N-acetylmuramoyl-pentapeptide-transferase: HMJ29_13370.
* Undecaprenyl-diphospho-N-acetylmuramoyl-L-alanyl-D-glutamyl-meso-2,6-diaminopimeloyl-D-alanyl-D-alanine <=> Undecaprenyl-diphospho-N-acetylmuramoyl-(N-acetylglucosamine)-L-alanyl-D-glutamyl-meso-2,6-diaminopimeloyl-D-alanyl-D-alanine. Undecaprenyl-diphospho-N-acetylmuramoyl-L-alanyl-D-glutamyl-meso-2,6-diaminopimeloyl-D-alanyl-D-alanine + UDP-N-acetyl-alpha-D-glucosamine <=> Undecaprenyl-diphospho-N-acetylmuramoyl-(N-acetylglucosamine)-L-alanyl-D-glutamyl-meso-2,6-diaminopimeloyl-D-alanyl-D-alanine + UDP (R05032, EC 2.4.1.227). Catalysed by UDP-N-acetylglucosamine--N-acetylmuramyl-(pentapeptide) pyrophosphoryl-undecaprenol N-acetylglucosamine transferase: murG (HMJ29_13385).
* Sucrose <=> D-Glucose + D-Fructose. Sucrose + H2O <=> D-Fructose + D-Glucose (R00801, EC 3.2.1.20). Catalysed by alpha-glucosidase: HMJ29_01390, HMJ29_19335.
* alpha,alpha-Trehalose <=> D-Glucose. alpha,alpha-Trehalose + H2O <=> 2 D-Glucose (R00010, EC 3.2.1.28). Catalysed by alpha,alpha-trehalase: treF (HMJ29_08540).
* UDP-glucose <=> alpha,alpha'-Trehalose 6-phosphate. UDP-glucose + alpha-D-Glucose 6-phosphate <=> UDP + alpha,alpha'-Trehalose 6-phosphate (R02737, EC 2.4.1.15). Catalysed by trehalose 6-phosphate synthase/phosphatase: HMJ29_11530, HMJ29_19195.
* alpha,alpha'-Trehalose 6-phosphate <=> alpha,alpha-Trehalose. alpha,alpha'-Trehalose 6-phosphate + H2O <=> alpha,alpha-Trehalose + Orthophosphate (R02778, EC 3.1.3.12). Catalysed by trehalose 6-phosphate synthase/phosphatase: HMJ29_11530, HMJ29_19195.
* Cellobiose <=> D-Glucose. Cellobiose + H2O <=> 2 D-Glucose (R00306, EC 3.2.1.21). Catalysed by beta-glucosidase: HMJ29_06350, bglX, HMJ29_13620, HMJ29_14570.
* Cellodextrin <=> Cellobiose. Cellodextrin + (n-2) H2O <=> (n-2) D-Glucose + Cellobiose (R02887, EC 3.2.1.21). Catalysed by beta-glucosidase: HMJ29_06350, bglX, HMJ29_13620, HMJ29_14570.
* beta-D-Glucoside <=> D-Glucose. beta-D-Glucoside + H2O <=> D-Glucose + ROH (R03527, EC 3.2.1.21). Catalysed by beta-glucosidase: HMJ29_06350, bglX, HMJ29_13620, HMJ29_14570.
* D-Glucuronolactone <=> D-Glucarate. D-Glucuronolactone + NAD+ + 2 H2O <=> D-Glucarate + NADH + H+ (R02957, EC 1.2.1.3). Catalysed by aldehyde dehydrogenase (NAD+): HMJ29_05385.
* L-Arabinose <=> L-Ribulose (R01761, EC 5.3.1.4). Catalysed by L-arabinose isomerase: araA (HMJ29_15215).
* Indole-3-acetaldehyde <=> Indole-3-acetate. Indole-3-acetaldehyde + NAD+ + H2O <=> Indole-3-acetate + NADH + H+ (R02678, EC 1.2.1.3). Catalysed by aldehyde dehydrogenase (NAD+): HMJ29_05385.
* (Indol-3-yl)acetamide <=> Indole-3-acetate. (Indol-3-yl)acetamide + H2O <=> Indole-3-acetate + Ammonia (R03096, EC 3.5.1.4). Catalysed by amidase: HMJ29_00365.
* Phenylacetyl-CoA <=> Phenylacetic acid. Phenylacetyl-CoA + H2O <=> Phenylacetic acid + CoA (R09840, EC 3.1.2.-). Catalysed by acyl-CoA thioesterase: paaI (HMJ29_14655).
* L-Formylkynurenine <=> Formylanthranilate. L-Formylkynurenine + H2O <=> Formylanthranilate + L-Alanine (R03936, EC 3.7.1.3). Catalysed by kynureninase: kynU.
* Anthranilate <=> L-Kynurenine. L-Kynurenine + H2O <=> Anthranilate + L-Alanine (R00987, EC 3.7.1.3). Catalysed by kynureninase: kynU.
* 3-Hydroxyanthranilate <=> Cinnavalininate. 2 3-Hydroxyanthranilate + 4 Oxygen <=> Cinnavalininate + 2 Superoxide + 2 Hydrogen peroxide + 2 H+ (R02670, EC 1.11.1.6). Catalysed by catalase: HMJ29_06215, HMJ29_11425.
* Nicotinate D-ribonucleotide <=> Nicotinate. Nicotinate D-ribonucleotide + Diphosphate + ADP + Orthophosphate <=> Nicotinate + 5-Phospho-alpha-D-ribose 1-diphosphate + ATP + H2O + H+ (R01724, EC 6.3.4.21). Catalysed by nicotinate phosphoribosyltransferase: HMJ29_05165.
* Nicotinate <=> Nicotinamide. Nicotinamide + H2O <=> Nicotinate + Ammonia (R01268, EC 3.5.1.19). Catalysed by nicotinamidase/pyrazinamidase: pncA (HMJ29_14360).
* Nicotinate D-ribonucleotide <=> Nicotinate D-ribonucleoside. Nicotinate D-ribonucleotide + H2O <=> Nicotinate D-ribonucleoside + Orthophosphate (R03346, EC 3.1.3.5). Catalysed by 5'-nucleotidase: HMJ29_02250; 5'/3'-nucleotidase: surE.
* Nicotinate D-ribonucleoside <=> Nicotinate. Nicotinate D-ribonucleoside + Orthophosphate <=> Nicotinate + alpha-D-Ribose 1-phosphate + H+ (R02295, EC 2.4.2.1). Catalysed by purine-nucleoside phosphorylase: HMJ29_12730.
* NAD+ <=> NADP+. ATP + NAD+ <=> ADP + NADP+ (R00104, EC 2.7.1.23). Catalysed by NAD+ kinase: HMJ29_09385.
* NAD+ <=> Nicotinamide. NAD+ + Histone N6-acetyl-L-lysine + H2O <=> Nicotinamide + Histone-L-lysine + O-Acetyl-ADP-ribose + H+ (R10633, EC 2.3.1.286). Catalysed by NAD-dependent protein deacetylase/lipoamidase: HMJ29_15770.
* NAD+ <=> Nicotinamide. NAD+ + Protein N6-acetyl-L-lysine + H2O <=> Nicotinamide + Protein lysine + O-Acetyl-ADP-ribose + H+ (R10634, EC 2.3.1.286). Catalysed by NAD-dependent protein deacetylase/lipoamidase: HMJ29_15770.
* dGDP <=> dGTP. dGTP + Pyruvate <=> dGDP + Phosphoenolpyruvate (R01858, EC 2.7.1.40). Catalysed by pyruvate kinase: pyk.
* dGDP <=> dGMP. ATP + dGMP <=> ADP + dGDP (R02090, EC 2.7.4.8). Catalysed by guanylate kinase: gmk.
* dCDP <=> dCMP. ATP + dCMP <=> ADP + dCDP (R01665, EC 2.7.4.25). Catalysed by CMP/dCMP kinase: HMJ29_10790.
* 4-Methyl-2-oxopentanoate <=> L-Leucine. L-Leucine + H2O + NAD+ <=> 4-Methyl-2-oxopentanoate + Ammonia + NADH + H+ (R01088, EC 1.4.1.9). Catalysed by leucine dehydrogenase: HMJ29_07970.
* Links Enzyme N6-(lipoyl)lysine + 4-Methyl-2-oxopentanoate and [Dihydrolipoyllysine-residue (2-methylpropanoyl)transferase] S-(3-methylbutanoyl)dihydrolipoyllysine. 4-Methyl-2-oxopentanoate + Enzyme N6-(lipoyl)lysine <=> [Dihydrolipoyllysine-residue (2-methylpropanoyl)transferase] S-(3-methylbutanoyl)dihydrolipoyllysine + CO2 (R01702, EC 1.2.4.4). Catalysed by 2-oxoisovalerate dehydrogenase E1 component: HMJ29_05655, HMJ29_17860.
* L-Alanine <=> Pyruvate. L-Alanine + NAD+ + H2O <=> Pyruvate + Ammonia + NADH + H+ (R00396, EC 1.4.1.1). Catalysed by alanine dehydrogenase: ald (HMJ29_14775), HMJ29_16630.
* L-Alanine <=> D-Alanine (R00401, EC 5.1.1.1). Catalysed by Alr-MurF fusion protein: HMJ29_09285.
* 4-Guanidinobutanamide <=> 4-Guanidinobutanoate. 4-Guanidinobutanamide + H2O <=> 4-Guanidinobutanoate + Ammonia (R03180, EC 3.5.1.4). Catalysed by amidase: HMJ29_00365.
* 4-Guanidinobutanoate <=> 4-Aminobutanoate. 4-Guanidinobutanoate + H2O <=> 4-Aminobutanoate + Urea (R01990, EC 3.5.3.7). Catalysed by guanidinobutyrase: HMJ29_14215.
* Indole <=> L-Tryptophan. L-Serine + Indole <=> L-Tryptophan + H2O (R00674, EC 4.2.1.20). Catalysed by tryptophan synthase alpha chain: HMJ29_14900; tryptophan synthase beta chain: trpB.
* Pyridoxal phosphate <=> Pyridoxamine phosphate. Pyridoxamine phosphate + H2O + Oxygen <=> Pyridoxal phosphate + Ammonia + Hydrogen peroxide (R00277, EC 1.4.3.5). Catalysed by pyridoxamine 5'-phosphate oxidase: pdxH.
* D-Gluconic acid <=> D-Glucono-1,5-lactone. D-Glucono-1,5-lactone + H2O <=> D-Gluconic acid (R01519, EC 3.1.1.17). Catalysed by gluconolactonase: HMJ29_08525.
* D-Glucono-1,5-lactone <=> beta-D-Glucose. beta-D-Glucose + NAD+ <=> D-Glucono-1,5-lactone + NADH + H+ (R01520, EC 1.1.1.47). Catalysed by glucose 1-dehydrogenase: HMJ29_20155.
* D-Glucono-1,5-lactone <=> beta-D-Glucose. beta-D-Glucose + NADP+ <=> D-Glucono-1,5-lactone + NADPH + H+ (R01521, EC 1.1.1.47). Catalysed by glucose 1-dehydrogenase: HMJ29_20155.
* D-Gluconic acid <=> 6-Phospho-D-gluconate. ATP + D-Gluconic acid <=> ADP + 6-Phospho-D-gluconate (R01737, EC 2.7.1.12). Catalysed by gluconokinase: HMJ29_14550.
* 2-Dehydro-3-deoxy-D-gluconate <=> (4S)-4,6-Dihydroxy-2,5-dioxohexanoate. 2-Dehydro-3-deoxy-D-gluconate + NAD+ <=> (4S)-4,6-Dihydroxy-2,5-dioxohexanoate + NADH + H+ (R01542, EC 1.1.1.127). Catalysed by 2-dehydro-3-deoxy-D-gluconate 5-dehydrogenase: HMJ29_14020.
* O-Phospho-L-serine <=> L-Cysteine. O-Phospho-L-serine + Hydrogen sulfide <=> L-Cysteine + Orthophosphate (R07274, EC 2.5.1.47). Catalysed by cysteine synthase: cysK.
* Thymidine <=> dTMP. ATP + Thymidine <=> ADP + dTMP (R01567, EC 2.7.1.21). Catalysed by thymidine kinase: HMJ29_10075.
* dTTP <=> dTMP. dTTP + H2O <=> dTMP + Diphosphate (R11323, EC 3.6.1.-). Catalysed by nucleoside triphosphate pyrophosphatase: maf.
* Thymidine <=> dTMP. dTMP + H2O <=> Thymidine + Orthophosphate (R01569, EC 3.1.3.5). Catalysed by 5'-nucleotidase: HMJ29_02250; 5'/3'-nucleotidase: surE.
* 7,8-Diaminononanoate <=> 8-Amino-7-(carboxyamino)nonanoate. 7,8-Diaminononanoate + CO2 <=> 8-Amino-7-(carboxyamino)nonanoate (R12933, EC 6.3.3.3). Catalysed by dethiobiotin synthetase: bioD.
* 3-Hydroxypimeloyl-CoA <=> 3-Oxopimeloyl-CoA. 3-Hydroxypimeloyl-CoA + NAD+ <=> 3-Oxopimeloyl-CoA + NADH + H+ (R05305, EC 1.1.1.35). Catalysed by 3-hydroxyacyl-CoA dehydrogenase: HMJ29_09540.
* 3-Oxopimeloyl-CoA <=> Glutaryl-CoA. 3-Oxopimeloyl-CoA + CoA <=> Glutaryl-CoA + Acetyl-CoA (R05586, EC 2.3.1.16). Catalysed by acetyl-CoA acyltransferase: HMJ29_09545.
* Biotin <=> Biotinyl-5'-AMP. ATP + Biotin <=> Diphosphate + Biotinyl-5'-AMP (R01074, EC 6.3.4.15). Catalysed by BirA family transcriptional regulator, biotin operon repressor / biotin---[acetyl-CoA-carboxylase] ligase: HMJ29_03115.
* Biotinyl-5'-AMP <=> Holo-[carboxylase]. Biotinyl-5'-AMP + Apo-[carboxylase] <=> AMP + Holo-[carboxylase] (R05145, EC 6.3.4.15). Catalysed by BirA family transcriptional regulator, biotin operon repressor / biotin---[acetyl-CoA-carboxylase] ligase: HMJ29_03115.
* Allantoate <=> (S)-Ureidoglycine. Allantoate + H2O <=> (S)-Ureidoglycine + Ammonia + CO2 (R02423, EC 3.5.3.9). Catalysed by allantoate deiminase: HMJ29_15960.
* (S)-Ureidoglycine <=> (S)-Ureidoglycolate. (S)-Ureidoglycine + H2O <=> (S)-Ureidoglycolate + Ammonia (R05554, EC 3.5.3.26). Catalysed by (S)-ureidoglycine aminohydrolase: HMJ29_15955.
* Urea <=> HCO3-. Urea + 2 H2O <=> HCO3- + 2 Ammonia (R13420, EC 3.5.1.5). Catalysed by urease subunit alpha: ureC (HMJ29_10330); urease subunit gamma/beta: HMJ29_10325.
* HCO3- <=> CO2. HCO3- + H+ <=> CO2 + H2O (R10092, EC 4.2.1.1). Catalysed by carbonic anhydrase: HMJ29_02345, HMJ29_13890, HMJ29_19060.
* Starch <=> alpha-D-Glucose. Starch + H2O <=> D-Glucose + Starch (R01790, EC 3.2.1.3). Catalysed by glucan 1,4-alpha-glucosidase: HMJ29_06920, HMJ29_11830.
* Starch <=> Dextrin. Starch <=> Dextrin + Maltose (R02112, EC 3.2.1.1). Catalysed by alpha-amylase: HMJ29_15865.
* Maltodextrin <=> Maltose. Maltodextrin + H2O <=> Maltose (R11262, EC 3.2.1.1). Catalysed by alpha-amylase: HMJ29_15865.
* Maltose <=> D-Glucose. Maltose + H2O <=> 2 D-Glucose (R00028, EC 3.2.1.20). Catalysed by alpha-glucosidase: HMJ29_01390, HMJ29_19335.
* Maltose <=> D-Glucose. Amylose + n D-Glucose <=> n Maltose (R05196, EC 2.4.1.25). Catalysed by 4-alpha-glucanotransferase: HMJ29_06495.
* Tetrahydrobiopterin <=> 4a-Hydroxytetrahydrobiopterin. L-Phenylalanine + Tetrahydrobiopterin + Oxygen <=> L-Tyrosine + 4a-Hydroxytetrahydrobiopterin (R07211, EC 1.14.16.1). Catalysed by phenylalanine-4-hydroxylase: HMJ29_14910.
* 4a-Hydroxytetrahydrobiopterin <=> Dihydrobiopterin. 4a-Hydroxytetrahydrobiopterin <=> Dihydrobiopterin + H2O (R04734, EC 4.2.1.96). Catalysed by 4a-hydroxytetrahydrobiopterin dehydratase: HMJ29_07350.
* Tetrahydrobiopterin <=> 7,8-Dihydrobiopterin. Tetrahydrobiopterin + NADP+ <=> 7,8-Dihydrobiopterin + NADPH + H+ (R11765, EC 1.5.1.3). Catalysed by dihydrofolate reductase: HMJ29_20255.
* Naringenin <=> Naringenin 7-O-beta-D-glucoside. Naringenin 7-O-beta-D-glucoside + H2O <=> Naringenin + beta-D-Glucose (R13081, EC 3.2.1.21). Catalysed by beta-glucosidase: HMJ29_06350, bglX, HMJ29_13620, HMJ29_14570.
* (S)-4-Hydroxymandelonitrile <=> Dhurrin. Dhurrin + H2O <=> (S)-4-Hydroxymandelonitrile + beta-D-Glucose (R10035, EC 3.2.1.21). Catalysed by beta-glucosidase: HMJ29_06350, bglX, HMJ29_13620, HMJ29_14570.
* 3-Dehydrosphinganine <=> Oxidized ceramide. 3-Dehydrosphinganine + Acyl-CoA <=> Oxidized ceramide + CoA (R13552, EC 2.3.1.-). Catalysed by bacterial ceramide synthase: HMJ29_08010.
* N-Acylsphingosine <=> Glucosylceramide. Glucosylceramide + H2O <=> D-Glucose + N-Acylsphingosine (R01498, EC 3.2.1.45). Catalysed by glucosylceramidase: HMJ29_13640, HMJ29_13645, HMJ29_13655, HMJ29_18970.
* L-Ribulose 5-phosphate <=> L-Ribulose. ATP + L-Ribulose <=> ADP + L-Ribulose 5-phosphate (R02439, EC 2.7.1.16). Catalysed by L-ribulokinase: HMJ29_15205.
* Molybdoenzyme molybdenum cofactor <=> Guanylyl molybdenum cofactor. Molybdoenzyme molybdenum cofactor + GTP <=> Guanylyl molybdenum cofactor + Diphosphate (R11581, EC 2.7.7.77). Catalysed by molybdenum cofactor guanylyltransferase: HMJ29_06390.
* Molybdoenzyme molybdenum cofactor <=> Cytidylyl molybdenum cofactor. Molybdoenzyme molybdenum cofactor + CTP <=> Cytidylyl molybdenum cofactor + Diphosphate (R11582, EC 2.7.7.76). Catalysed by molybdenum cofactor cytidylyltransferase: HMJ29_14730.
* 5-Oxoproline <=> L-Glutamate. ATP + 5-Oxoproline + 2 H2O <=> ADP + Orthophosphate + L-Glutamate (R00251, EC 3.5.2.9). Catalysed by 5-oxoprolinase (ATP-hydrolysing) subunit A: HMJ29_18095.
* Propanoate <=> Propanoyl-CoA. ATP + Propanoate + CoA <=> AMP + Diphosphate + Propanoyl-CoA (R00925, EC 6.2.1.1). Catalysed by acetyl-CoA synthetase: acs.

This pathway is Metabolic pathways - Hymenobacter taeanensis.
KEGG pathway hts01100
